Tetrahydrobiopterin metabolism in Streptococcus mutans 5SM3
Subsystem of AGORA2 Streptococcus mutans 5SM3, a genome-scale metabolic model of Streptococcus mutans 5SM3, version 2.01. It holds 4 reactions and 4 genes.

1. 6, 7-Dihydropteridine Reductase (DHPR), EC 1.5.1.34
   6,7-dihydrobiopterin + H+ + NADH → NAD+ + 5,6,7,8-tetrahydrobiopterin  (cytosol)
   Genes: SMU50_RS07185 or SMU50_RS08010

2. GTP Cyclohydrolase I (GTPCI), EC 3.5.4.16
   GTP + H2O → 7,8-dihydroneopterin 3-triphosphate(4-) + Formate + H+  (cytosol)
   Genes: 857142.3.378_1.peg

3. 6-Pyruvoyltetrahydropterin Synthase (PTHPS), EC 4.2.3.12
   7,8-dihydroneopterin 3-triphosphate(4-) → 6-pyruvoyl-5,6,7,8-tetrahydropterin + triphosphate(5-)  (cytosol)
   Genes: WP_002278864.1

4. NADPH:6, 7-Dihydropteridine Oxidoreductase Ec:1.5.1.34 (r0398)
   6,7-dihydrobiopterin + H+ + NADPH → NADP+ + 5,6,7,8-tetrahydrobiopterin  (cytosol)
   Genes: SMU50_RS08010 or SMU50_RS07185